One subsystem of Sc_iND750 (zenenhm85/FBA), a genome-scale metabolic model of Saccharomyces cerevisiae S288C: 63 reactions and 21 genes.

reaction | equation | compartment | EC | gene rule | PMID
acetyl CoA C acetyltransferase | 2 Acetyl CoA -> Acetoacetyl CoA + CoA | cytosol | 2.3.1.9 | ERG10 [YPL028W] | -
acetyl CoA C acetyltransferase mitochondrial | 2 Acetyl CoA -> Acetoacetyl CoA + CoA | mitochondria | 2.3.1.9 | ERG10 [YPL028W] | -
acetyl CoA carboxylase reversible reaction | Acetyl CoA + ATP + Bicarbonate <-> ADP + H + Malonyl CoA + Phosphate | cytosol | 6.4.1.2 | ACC1 [YNR016C] | -
fatty acid synthase n C100 | 3 H + Malonyl CoA + 2 Nicotinamide adenine dinucleotide phosphate reduced + octanoate n C80 -> CO2 + CoA + Decanoate n C100 + H2O + 2 NADP+ | cytosol | 2.3.1.85 | ACB1 [YGR037C] and ACC1 [YNR016C] and (FAS1 [YKL182W] and FAS2 [YPL231W]) | -
fatty acid synthase n C120 | Decanoate n C100 + 3 H + Malonyl CoA + 2 Nicotinamide adenine dinucleotide phosphate reduced -> CO2 + CoA + Dodecanoate n C120 + H2O + 2 NADP+ | cytosol | 2.3.1.85 | ACB1 [YGR037C] and ACC1 [YNR016C] and (FAS1 [YKL182W] and FAS2 [YPL231W]) | -
fatty acyl ACP hydrolase | Dodecanoyl ACP n C120ACP + H2O <-> acyl carrier protein + Dodecanoate n C120 + H | cytosol | 3.1.2.14 | FAS1 [YKL182W] and FAS2 [YPL231W] | -
Acetyl CoA ACP transacylase | acyl carrier protein + Acetyl CoA <-> Acetyl ACP + CoA | cytosol | 2.3.1.38 | FAS1 [YKL182W] and FAS2 [YPL231W] | -
fatty acyl ACP hydrolase | H2O + Myristoyl ACP n C140ACP <-> acyl carrier protein + H + tetradecanoate n C140 | cytosol | 3.1.2.14 | FAS1 [YKL182W] and FAS2 [YPL231W] | -
fatty acyl ACP hydrolase | H2O + cis tetradec 7 enoyl acyl carrier protein n C141 <-> acyl carrier protein + H + tetradecenoate n C141 | cytosol | 3.1.2.14 | FAS1 [YKL182W] and FAS2 [YPL231W] | -
fatty acyl ACP hydrolase | H2O + Palmitoyl ACP n C160ACP <-> acyl carrier protein + H + Hexadecanoate n C160 | cytosol | 3.1.2.14 | FAS1 [YKL182W] and FAS2 [YPL231W] | -
fatty acyl ACP hydrolase | H2O + cis hexadec 9 enoyl acyl carrier protein n C161 <-> acyl carrier protein + H + Hexadecenoate n C161 | cytosol | 3.1.2.14 | FAS1 [YKL182W] and FAS2 [YPL231W] | -
fatty acyl ACP hydrolase | H2O + Octadecanoyl ACP n C180ACP <-> acyl carrier protein + H + octadecanoate n C180 | cytosol | 3.1.2.14 | FAS1 [YKL182W] and FAS2 [YPL231W] | -
fatty acyl ACP hydrolase | H2O + cis octadec 11 enoyl acyl carrier protein n C181 <-> acyl carrier protein + H + octadecenoate n C181 | cytosol | 3.1.2.14 | FAS1 [YKL182W] and FAS2 [YPL231W] | -
fatty acyl ACP hydrolase | H2O + Octadecynoyl ACP n C182ACP <-> acyl carrier protein + H + octadecadienoate n C182 | cytosol | 3.1.2.14 | FAS1 [YKL182W] and FAS2 [YPL231W] | -
Malonyl CoA ACP transacylase | acyl carrier protein + Malonyl CoA <-> CoA + Malonyl acyl carrier protein | cytosol | 2.3.1.39 | FAS1 [YKL182W] and FAS2 [YPL231W] | -
fatty acid CoA ligase octadecynoate | ATP + CoA + octadecadienoate n C182 <-> AMP + Octadecynoyl CoA n C182CoA + Diphosphate | cytosol | 6.2.1.3 | FAA4 [YMR246W] or FAA3 [YIL009W] or FAA1 [YOR317W] | -
fatty acid CoA ligase octadecenoate | ATP + CoA + octadecenoate n C181 <-> AMP + Octadecenoyl CoA n C181CoA + Diphosphate | cytosol | 6.2.1.3 | FAA1 [YOR317W] or FAA3 [YIL009W] or FAA4 [YMR246W] | -
Oleoyl CoA desaturase n C181CoA n C182CoA | H + Nicotinamide adenine dinucleotide phosphate reduced + O2 + Octadecenoyl CoA n C181CoA -> 2 H2O + NADP+ + Octadecynoyl CoA n C182CoA | cytosol | 1.14.19.1 | - | -
fatty acid CoA ligase octadecanoate | ATP + CoA + octadecanoate n C180 <-> AMP + Diphosphate + Stearoyl CoA n C180CoA | cytosol | 6.2.1.3 | FAA1 [YOR317W] or FAA3 [YIL009W] or FAA4 [YMR246W] | -
stearoyl CoA desaturase n C180CoA n C181CoA | H + Nicotinamide adenine dinucleotide phosphate reduced + O2 + Stearoyl CoA n C180CoA -> 2 H2O + NADP+ + Octadecenoyl CoA n C181CoA | cytosol | 1.14.19.1 | OLE1 [YGL055W] | -
fatty acid synthase n C240 lumped reaction | 9 H + 3 Malonyl CoA + 6 Nicotinamide adenine dinucleotide phosphate reduced + octadecanoate n C180 -> 3 CO2 + 3 CoA + 3 H2O + 6 NADP+ + tetracosanoate n C240 | cytosol | 2.3.1.85 | ELO2 [YCR034W] | -
fatty acid synthase n C260 | 3 H + Malonyl CoA + 2 Nicotinamide adenine dinucleotide phosphate reduced + tetracosanoate n C240 -> CO2 + CoA + H2O + hexacosanoate n C260 + 2 NADP+ | cytosol | 2.3.1.85 | ELO3 [YLR372W] | -
fatty acid CoA ligase hexadecenoate | ATP + CoA + Hexadecenoate n C161 <-> AMP + Hexadecenoyl CoA n C161CoA + Diphosphate | cytosol | 6.2.1.3 | FAA1 [YOR317W] or FAA3 [YIL009W] or FAA4 [YMR246W] | -
fatty acid CoA ligase hexadecanoate | ATP + CoA + Hexadecanoate n C160 <-> AMP + Palmitoyl CoA n C160CoA + Diphosphate | cytosol | 6.2.1.3 | FAA1 [YOR317W] or FAA3 [YIL009W] or FAA4 [YMR246W] | -
Palmitoyl CoA desaturase n C160CoA n C161CoA | H + Nicotinamide adenine dinucleotide phosphate reduced + O2 + Palmitoyl CoA n C160CoA -> 2 H2O + Hexadecenoyl CoA n C161CoA + NADP+ | cytosol | 1.14.19.1 | OLE1 [YGL055W] | -
fatty acyl CoA synthase n C180CoA | 3 H + Malonyl CoA + 2 Nicotinamide adenine dinucleotide phosphate reduced + Palmitoyl CoA n C160CoA -> CO2 + CoA + H2O + 2 NADP+ + Stearoyl CoA n C180CoA | cytosol | 2.3.1.86 | ACB1 [YGR037C] and ACC1 [YNR016C] and (FAS1 [YKL182W] and FAS2 [YPL231W]) | -
fatty acid synthase n C180 | 3 H + Hexadecanoate n C160 + Malonyl CoA + 2 Nicotinamide adenine dinucleotide phosphate reduced -> CO2 + CoA + H2O + 2 NADP+ + octadecanoate n C180 | cytosol | 2.3.1.85 | ACB1 [YGR037C] and ACC1 [YNR016C] and (FAS1 [YKL182W] and FAS2 [YPL231W]) | -
fatty acid CoA ligase tetradecenoate | ATP + CoA + tetradecenoate n C141 <-> AMP + Diphosphate + Tetradecenoyl CoA n C141CoA | cytosol | 6.2.1.3 | FAA1 [YOR317W] or FAA3 [YIL009W] or FAA4 [YMR246W] | -
fatty acid CoA ligase tetradecanoate | ATP + CoA + tetradecanoate n C140 <-> AMP + Diphosphate + Tetradecanoyl CoA n C140CoA | cytosol | 6.2.1.3 | FAA1 [YOR317W] or FAA3 [YIL009W] or FAA4 [YMR246W] | -
Myristicoyl CoA desaturase n C140CoA n C141CoA | H + Nicotinamide adenine dinucleotide phosphate reduced + O2 + Tetradecanoyl CoA n C140CoA -> 2 H2O + NADP+ + Tetradecenoyl CoA n C141CoA | cytosol | 1.14.19.1 | - | -
fatty acyl CoA synthase n C160CoA | 3 H + Malonyl CoA + 2 Nicotinamide adenine dinucleotide phosphate reduced + Tetradecanoyl CoA n C140CoA -> CO2 + CoA + H2O + 2 NADP+ + Palmitoyl CoA n C160CoA | cytosol | 2.3.1.86 | ACB1 [YGR037C] and ACC1 [YNR016C] and (FAS1 [YKL182W] and FAS2 [YPL231W]) | -
fatty acid synthase n C160 | 3 H + Malonyl CoA + 2 Nicotinamide adenine dinucleotide phosphate reduced + tetradecanoate n C140 -> CO2 + CoA + H2O + Hexadecanoate n C160 + 2 NADP+ | cytosol | 2.3.1.85 | ACB1 [YGR037C] and ACC1 [YNR016C] and (FAS1 [YKL182W] and FAS2 [YPL231W]) | -
fatty acid synthase n C140 | Dodecanoate n C120 + 3 H + Malonyl CoA + 2 Nicotinamide adenine dinucleotide phosphate reduced -> CO2 + CoA + H2O + 2 NADP+ + tetradecanoate n C140 | cytosol | 2.3.1.85 | ACB1 [YGR037C] and ACC1 [YNR016C] and (FAS1 [YKL182W] and FAS2 [YPL231W]) | -
fatty acyl CoA synthase n C100CoA | 3 H + Malonyl CoA + 2 Nicotinamide adenine dinucleotide phosphate reduced + Octanoyl CoA n C80CoA -> CO2 + CoA + Decanoyl CoA n C100CoA + H2O + 2 NADP+ | cytosol | 2.3.1.86 | ACB1 [YGR037C] and ACC1 [YNR016C] and (FAS1 [YKL182W] and FAS2 [YPL231W]) | -
fatty acyl CoA synthase n C120CoA | Decanoyl CoA n C100CoA + 3 H + Malonyl CoA + 2 Nicotinamide adenine dinucleotide phosphate reduced -> CO2 + CoA + Dodecanoyl CoA n C120CoA + H2O + 2 NADP+ | cytosol | 2.3.1.86 | ACB1 [YGR037C] and ACC1 [YNR016C] and (FAS1 [YKL182W] and FAS2 [YPL231W]) | -
fatty acyl CoA synthase n C140CoA | Dodecanoyl CoA n C120CoA + 3 H + Malonyl CoA + 2 Nicotinamide adenine dinucleotide phosphate reduced -> CO2 + CoA + H2O + 2 NADP+ + Tetradecanoyl CoA n C140CoA | cytosol | 2.3.1.86 | ACB1 [YGR037C] and ACC1 [YNR016C] and (FAS1 [YKL182W] and FAS2 [YPL231W]) | -
fatty acyl CoA synthase n C80CoA lumped reaction | Acetyl CoA + 9 H + 3 Malonyl CoA + 6 Nicotinamide adenine dinucleotide phosphate reduced -> 3 CO2 + 3 CoA + 3 H2O + 6 NADP+ + Octanoyl CoA n C80CoA | cytosol | 2.3.1.86 | ACB1 [YGR037C] and ACC1 [YNR016C] and (FAS1 [YKL182W] and FAS2 [YPL231W]) | -
fatty acid synthase n C80 lumped reaction | Acetyl CoA + 8 H + 3 Malonyl CoA + 6 Nicotinamide adenine dinucleotide phosphate reduced -> 3 CO2 + 4 CoA + 2 H2O + 6 NADP+ + octanoate n C80 | cytosol | 2.3.1.85 | ACB1 [YGR037C] and ACC1 [YNR016C] and (FAS1 [YKL182W] and FAS2 [YPL231W]) | -
fatty acid CoA ligase decanoate peroxisomal | ATP + CoA + Decanoate n C100 <-> AMP + Decanoyl CoA n C100CoA + Diphosphate | peroxisome | 6.2.1.3 | FAA2 [YER015W] | -
fatty acid CoA ligase dodecanoate peroxisomal | ATP + CoA + Dodecanoate n C120 <-> AMP + Dodecanoyl CoA n C120CoA + Diphosphate | peroxisome | 6.2.1.3 | FAA2 [YER015W] | -
fatty acid CoA ligase tetradecanoate peroxisomal | ATP + CoA + tetradecanoate n C140 <-> AMP + Diphosphate + Tetradecanoyl CoA n C140CoA | peroxisome | 6.2.1.3 | FAA2 [YER015W] | -
fatty acid CoA ligase tetradecenoate peroxisomal | ATP + CoA + tetradecenoate n C141 <-> AMP + Diphosphate + Tetradecenoyl CoA n C141CoA | peroxisome | 6.2.1.3 | FAA2 [YER015W] | -
fatty acid CoA ligase hexadecanoate peroxisomal | ATP + CoA + Hexadecanoate n C160 <-> AMP + Palmitoyl CoA n C160CoA + Diphosphate | peroxisome | 6.2.1.3 | FAA2 [YER015W] | -
fatty acid CoA ligase hexadecenoate peroxisomal | ATP + CoA + Hexadecenoate n C161 <-> AMP + Hexadecenoyl CoA n C161CoA + Diphosphate | peroxisome | 6.2.1.3 | FAA2 [YER015W] | -
fatty acid CoA ligase n C240 peroxisomal | ATP + CoA + tetracosanoate n C240 <-> AMP + Diphosphate + tetracosanoyl CoA n C240CoA | peroxisome | 6.2.1.3 | FAT1 [YBR041W] | -
fatty acid CoA ligase n C260 peroxisomal | ATP + CoA + hexacosanoate n C260 <-> AMP + Hexacosanoyl CoA n C260CoA + Diphosphate | peroxisome | 6.2.1.3 | FAT1 [YBR041W] | -
fatty acid CoA ligase octanoate peroxisomal | ATP + CoA + octanoate n C80 <-> AMP + Octanoyl CoA n C80CoA + Diphosphate | peroxisome | 6.2.1.2 | FAA2 [YER015W] | -
3 hydroxyacyl CoA dehydrogenase | S 3 Hydroxyacyl CoA + NAD+ <-> 3 Oxoacyl CoA + H + Nicotinamide adenine dinucleotide reduced | peroxisome | 1.1.1.35 | FOX2 [YKR009C] | -
3 ketoacyl CoA thiolase peroxisomal | 3 Oxoacyl CoA + CoA -> Acetyl CoA + Acyl CoA | peroxisome | 2.3.1.16 | POT1 [YIL160C] | -
NAD diphosphatase peroxisomal | H2O + NAD+ -> AMP + 2 H + NMN | peroxisome | 3.6.1.22 | NPY1 [YGL067W] | -
nicotinamide nucleotide adenylyltransferase | ATP + H + NMN -> NAD+ + Diphosphate | cytosol | 2.7.7.1 | NMA2 [YGR010W] | -
Acetyl CoA ACP transacylase | acyl carrier protein + Acetyl CoA <-> Acetyl ACP + CoA | mitochondria | 2.3.1.41 | CEM1 [YER061C] | -
fatty acyl ACP synthase n C80ACP mitochondrial lumped reaction | Acetyl ACP + 9 H + 3 Malonyl acyl carrier protein + 6 Nicotinamide adenine dinucleotide phosphate reduced -> 3 acyl carrier protein + 3 CO2 + 3 H2O + 6 NADP+ + Octanoyl ACP n C80ACP | mitochondria | - | ACP1 [YKL192C] and CEM1 [YER061C] and MCT1 [YOR221C] and OAR1 [YKL055C] | -
Malonyl CoA ACP transacylase mitochondrial | acyl carrier protein + Malonyl CoA <-> CoA + Malonyl acyl carrier protein | mitochondria | 2.3.1.39 | MCT1 [YOR221C] | -
fatty acyl ACP synthase n C100ACP mitochondrial | 3 H + Malonyl acyl carrier protein + 2 Nicotinamide adenine dinucleotide phosphate reduced + Octanoyl ACP n C80ACP -> acyl carrier protein + CO2 + Decanoyl ACP n C100ACP + H2O + 2 NADP+ | mitochondria | - | ACP1 [YKL192C] and CEM1 [YER061C] and MCT1 [YOR221C] and OAR1 [YKL055C] | -
fatty acyl ACP synthase n C120ACP mitochondrial | Decanoyl ACP n C100ACP + 3 H + Malonyl acyl carrier protein + 2 Nicotinamide adenine dinucleotide phosphate reduced -> acyl carrier protein + CO2 + Dodecanoyl ACP n C120ACP + H2O + 2 NADP+ | mitochondria | - | ACP1 [YKL192C] and CEM1 [YER061C] and MCT1 [YOR221C] and OAR1 [YKL055C] | -
fatty acyl ACP synthase n C140ACP mitochondrial | Dodecanoyl ACP n C120ACP + 3 H + Malonyl acyl carrier protein + 2 Nicotinamide adenine dinucleotide phosphate reduced -> acyl carrier protein + CO2 + H2O + Myristoyl ACP n C140ACP + 2 NADP+ | mitochondria | - | ACP1 [YKL192C] and CEM1 [YER061C] and MCT1 [YOR221C] and OAR1 [YKL055C] | -
fatty acyl ACP synthase n C160ACP mitochondrial | 3 H + Malonyl acyl carrier protein + Myristoyl ACP n C140ACP + 2 Nicotinamide adenine dinucleotide phosphate reduced -> acyl carrier protein + CO2 + H2O + 2 NADP+ + Palmitoyl ACP n C160ACP | mitochondria | - | ACP1 [YKL192C] and CEM1 [YER061C] and MCT1 [YOR221C] and OAR1 [YKL055C] | -
fatty acyl ACP synthase n C180ACP mitochondrial | 3 H + Malonyl acyl carrier protein + 2 Nicotinamide adenine dinucleotide phosphate reduced + Palmitoyl ACP n C160ACP -> acyl carrier protein + CO2 + H2O + 2 NADP+ + Octadecanoyl ACP n C180ACP | mitochondria | - | ACP1 [YKL192C] and CEM1 [YER061C] and MCT1 [YOR221C] and OAR1 [YKL055C] | -
fatty acyl ACP synthase n C181ACP mitochondrial | 4 H + Malonyl acyl carrier protein + 3 Nicotinamide adenine dinucleotide phosphate reduced + O2 + Palmitoyl ACP n C160ACP -> acyl carrier protein + CO2 + 3 H2O + 3 NADP+ + cis octadec 11 enoyl acyl carrier protein n C181 | mitochondria | - | ACP1 [YKL192C] and CEM1 [YER061C] and MCT1 [YOR221C] and OAR1 [YKL055C] | -
fatty acyl ACP synthase n C182ACP mitochondrial | 5 H + Malonyl acyl carrier protein + 4 Nicotinamide adenine dinucleotide phosphate reduced + 2 O2 + Palmitoyl ACP n C160ACP -> acyl carrier protein + CO2 + 5 H2O + 4 NADP+ + Octadecynoyl ACP n C182ACP | mitochondria | - | ACP1 [YKL192C] and CEM1 [YER061C] and MCT1 [YOR221C] and OAR1 [YKL055C] | -
fatty acyl ACP synthase n C161ACP mitochondrial | 4 H + Malonyl acyl carrier protein + Myristoyl ACP n C140ACP + 3 Nicotinamide adenine dinucleotide phosphate reduced + O2 -> acyl carrier protein + CO2 + 3 H2O + cis hexadec 9 enoyl acyl carrier protein n C161 + 3 NADP+ | mitochondria | - | ACP1 [YKL192C] and CEM1 [YER061C] and MCT1 [YOR221C] and OAR1 [YKL055C] | -
fatty acyl ACP synthase n C141ACP mitochondrial | Dodecanoyl ACP n C120ACP + 4 H + Malonyl acyl carrier protein + 3 Nicotinamide adenine dinucleotide phosphate reduced + O2 -> acyl carrier protein + CO2 + 3 H2O + 3 NADP+ + cis tetradec 7 enoyl acyl carrier protein n C141 | mitochondria | - | ACP1 [YKL192C] and CEM1 [YER061C] and MCT1 [YOR221C] and OAR1 [YKL055C] | -

Genes: ERG10, ACC1, FAS1, FAS2, CEM1, OLE1, FAA2, FAA1, FAA3, FAA4, FAT1, ACB1, ACP1, MCT1, OAR1, ELO2, ELO3, FOX2, POT1, NPY1, NMA2

Subsystem: Fatty Acid  Biosynthesis